Metabolic pathways - Streptomyces sp. JH002 (part 7 of 8)
KEGG pathway strj01100
Organism: Streptomyces sp. JH002 (Prokaryotes > Bacteria > Actinomycetota > Streptomyces)
Derived from the reference map by orthology, which does not show that the pathway is active here.

Further reactions
* L-Serine <=> L-Cysteine. L-Serine + Hydrogen sulfide <=> L-Cysteine + H2O (R00891, EC 4.2.1.22). Catalysed by cystathionine beta-synthase: H7827_19170.
* L-Serine <=> 5,10-Methylenetetrahydromethanopterin. L-Serine + 5,6,7,8-Tetrahydromethanopterin <=> 5,10-Methylenetetrahydromethanopterin + Glycine + H2O (R09099, EC 2.1.2.1). Catalysed by glycine hydroxymethyltransferase: H7827_02550, H7827_06510.
* Chitin <=> N-Acetyl-D-glucosamine. Chitin + H2O <=> N-Acetyl-D-glucosamine + Chitin (R01206, EC 3.2.1.14). Catalysed by chitinase: H7827_07255, H7827_07260.
* Chitin <=> Chitobiose. Chitin + H2O <=> Chitobiose + Chitin (R02334, EC 3.2.1.14). Catalysed by chitinase: H7827_07255, H7827_07260.
* Chitobiose <=> N-Acetyl-D-glucosamine. Chitobiose + H2O <=> 2 N-Acetyl-D-glucosamine (R00022, EC 3.2.1.52). Catalysed by beta-N-acetylhexosaminidase: H7827_08005; hexosaminidase: H7827_08560, H7827_10750.
* Uroporphyrinogen I <=> Coproporphyrinogen I. Uroporphyrinogen I <=> Coproporphyrinogen I + 4 CO2 (R04972, EC 4.1.1.37). Catalysed by uroporphyrinogen decarboxylase: hemE.
* Heme <=> Heme O. Heme + H2O + trans,trans-Farnesyl diphosphate <=> Heme O + Diphosphate (R07411, EC 2.5.1.141). Catalysed by heme o synthase: H7827_24235.
* Heme O <=> Heme A. Heme O + H2O + 2 Acceptor <=> Heme A + 2 Reduced acceptor (R07412, EC 1.17.99.9). Catalysed by heme a synthase: H7827_24250.
* Heme <=> Biliverdin. Heme + 6 Reduced ferredoxin + 3 Oxygen + 6 H+ <=> Biliverdin + Fe2+ + CO + 6 Oxidized ferredoxin + 3 H2O (R11579, EC 1.14.15.20). Catalysed by heme oxygenase (biliverdin-producing, ferredoxin): H7827_22810.
* Hydroxyproline <=> L-1-Pyrroline-3-hydroxy-5-carboxylate. Hydroxyproline + NAD+ <=> L-1-Pyrroline-3-hydroxy-5-carboxylate + NADH + H+ (R03291, EC 1.5.1.2). Catalysed by pyrroline-5-carboxylate reductase: proC.
* Hydroxyproline <=> L-1-Pyrroline-3-hydroxy-5-carboxylate. Hydroxyproline + NADP+ <=> L-1-Pyrroline-3-hydroxy-5-carboxylate + NADPH + H+ (R03293, EC 1.5.1.2). Catalysed by pyrroline-5-carboxylate reductase: proC.
* L-Proline <=> D-Proline (R01255, EC 5.1.1.4). Catalysed by proline racemase: H7827_04090.
* UMP <=> UTP. UTP + H2O <=> UMP + Diphosphate (R00662, EC 3.6.1.-). Catalysed by nucleoside triphosphate pyrophosphatase: H7827_10320.
* UMP <=> Uridine. UMP + H2O <=> Uridine + Orthophosphate (R00963, EC 3.1.3.5). Catalysed by 5'-nucleotidase: H7827_12470; 5'-nucleotidase: H7827_08350.
* UMP <=> Uracil. UMP + Diphosphate <=> Uracil + 5-Phospho-alpha-D-ribose 1-diphosphate (R00966, EC 2.4.2.9). Catalysed by uracil phosphoribosyltransferase: upp (H7827_15380); pyrimidine operon attenuation protein / uracil phosphoribosyltransferase: pyrR (H7827_27045).
* Thiamin diphosphate <=> Thiamin monophosphate. Thiamin diphosphate + H2O <=> Thiamin monophosphate + Orthophosphate (R00615, EC 3.6.1.-). Catalysed by ribosome biogenesis GTPase / thiamine phosphate phosphatase: rsgA.
* Thiamin diphosphate <=> Thiamin triphosphate. Thiamin diphosphate + ADP <=> Thiamin triphosphate + AMP (R11319, EC 2.7.4.3). Catalysed by adenylate kinase: H7827_18070.
* Inositol 1-phosphate <=> myo-Inositol. Inositol 1-phosphate + H2O <=> myo-Inositol + Orthophosphate (R01185, EC 3.1.3.25). Catalysed by myo-inositol-1(or 4)-monophosphatase: H7827_05060.
* myo-Inositol <=> 2,4,6/3,5-Pentahydroxycyclohexanone. myo-Inositol + NAD+ <=> 2,4,6/3,5-Pentahydroxycyclohexanone + NADH + H+ (R01183, EC 1.1.1.18). Catalysed by myo-inositol 2-dehydrogenase / D-chiro-inositol 1-dehydrogenase: H7827_19880.
* 2,4,6/3,5-Pentahydroxycyclohexanone <=> 3D-3,5/4-Trihydroxycyclohexane-1,2-dione. 2,4,6/3,5-Pentahydroxycyclohexanone <=> 3D-3,5/4-Trihydroxycyclohexane-1,2-dione + H2O (R02782, EC 4.2.1.44). Catalysed by inosose dehydratase: H7827_19875.
* 3D-3,5/4-Trihydroxycyclohexane-1,2-dione <=> 5-Deoxy-D-glucuronate. 3D-3,5/4-Trihydroxycyclohexane-1,2-dione + H2O <=> 5-Deoxy-D-glucuronate (R08603, EC 3.7.1.22). Catalysed by 3D-(3,5/4)-trihydroxycyclohexane-1,2-dione acylhydrolase (decyclizing): iolD (H7827_19855).
* 5-Deoxy-D-glucuronate <=> 2-Deoxy-5-keto-D-gluconic acid (R08503, EC 5.3.1.30). Catalysed by 5-deoxy-glucuronate isomerase: iolB (H7827_19860).
* 1-Phosphatidyl-D-myo-inositol <=> Phosphatidyl-myo-inositol monomannoside. GDP-D-mannose + 1-Phosphatidyl-D-myo-inositol <=> GDP + Phosphatidyl-myo-inositol monomannoside (R12038, EC 2.4.1.345). Catalysed by phosphatidyl-myo-inositol alpha-mannosyltransferase: H7827_26865.
* Triacylated phosphatidyl-myo-inositol monomannoside <=> Triacylated phosphatidyl-myo-inositol dimannoside. GDP-D-mannose + Triacylated phosphatidyl-myo-inositol monomannoside <=> GDP + Triacylated phosphatidyl-myo-inositol dimannoside (R12041, EC 2.4.1.346). Catalysed by phosphatidyl-myo-inositol dimannoside synthase: H7827_23320.
* Phosphatidyl-myo-inositol monomannoside <=> Phosphatidyl-myo-inositol dimannoside. GDP-D-mannose + Phosphatidyl-myo-inositol monomannoside <=> GDP + Phosphatidyl-myo-inositol dimannoside (R12040, EC 2.4.1.346). Catalysed by phosphatidyl-myo-inositol dimannoside synthase: H7827_23320.
* Menaquinone <=> Menaquinol. Menaquinone + H+ + NADH <=> Menaquinol + NAD+ (R02964, EC 1.6.5.2). Catalysed by NAD(P)H dehydrogenase (quinone): H7827_19795; NAD(P)H dehydrogenase (quinone): H7827_02515.
* 4-Hydroxybenzoate <=> 3,4-Dihydroxybenzoate. 4-Hydroxybenzoate + Oxygen + NADPH + H+ <=> 3,4-Dihydroxybenzoate + NADP+ + H2O (R01298, EC 1.14.13.2). Catalysed by p-hydroxybenzoate 3-monooxygenase: H7827_21635.
* 2-Polyprenyl-6-methoxy-1,4-benzoquinone <=> 2-Polyprenyl-3-methyl-6-methoxy-1,4-benzoquinone. 2-Polyprenyl-6-methoxy-1,4-benzoquinone + S-Adenosyl-L-methionine <=> 2-Polyprenyl-3-methyl-6-methoxy-1,4-benzoquinone + S-Adenosyl-L-homocysteine (R08774). Catalysed by demethylmenaquinone methyltransferase / 2-methoxy-6-polyprenyl-1,4-benzoquinol methylase: H7827_17270.
* Links Ubiquinol and Ubiquinone. 2 Ubiquinol + Oxygen + 4 H+ <=> 2 Ubiquinone + 2 H2O + 4 H+ (R11325, EC 7.1.1.7). Catalysed by cytochrome bd ubiquinol oxidase subunit I: H7827_15065; cytochrome bd ubiquinol oxidase subunit II: cydB (H7827_15060).
* L-Homocysteine <=> L-Methionine. S-Methyl-L-methionine + L-Homocysteine <=> 2 L-Methionine (R11063, EC 2.1.1.10). Catalysed by homocysteine S-methyltransferase: mmuM (H7827_04880).
* meso-2,6-Diaminoheptanedioate <=> UDP-N-acetylmuramoyl-L-alanyl-gamma-D-glutamyl-meso-2,6-diaminopimelate. ATP + UDP-N-acetylmuramoyl-L-alanyl-D-glutamate + meso-2,6-Diaminoheptanedioate <=> ADP + Orthophosphate + UDP-N-acetylmuramoyl-L-alanyl-gamma-D-glutamyl-meso-2,6-diaminopimelate (R02788, EC 6.3.2.13). Catalysed by UDP-N-acetylmuramoyl-L-alanyl-D-glutamate--2,6-diaminopimelate ligase: H7827_23540.
* UDP-N-acetylmuramoyl-L-alanyl-gamma-D-glutamyl-meso-2,6-diaminopimelate <=> UDP-N-acetylmuramoyl-L-alanyl-D-glutamyl-6-carboxy-L-lysyl-D-alanyl-D-alanine. ATP + UDP-N-acetylmuramoyl-L-alanyl-gamma-D-glutamyl-meso-2,6-diaminopimelate + D-Alanyl-D-alanine <=> ADP + Orthophosphate + UDP-N-acetylmuramoyl-L-alanyl-D-glutamyl-6-carboxy-L-lysyl-D-alanyl-D-alanine (R04617, EC 6.3.2.10). Catalysed by UDP-N-acetylmuramoyl-tripeptide--D-alanyl-D-alanine ligase: murF (H7827_23545).
* UDP-N-acetylmuramoyl-L-alanyl-D-glutamyl-6-carboxy-L-lysyl-D-alanyl-D-alanine <=> Undecaprenyl-diphospho-N-acetylmuramoyl-L-alanyl-D-glutamyl-meso-2,6-diaminopimeloyl-D-alanyl-D-alanine. UDP-N-acetylmuramoyl-L-alanyl-D-glutamyl-6-carboxy-L-lysyl-D-alanyl-D-alanine + di-trans,poly-cis-Undecaprenyl phosphate <=> UMP + Undecaprenyl-diphospho-N-acetylmuramoyl-L-alanyl-D-glutamyl-meso-2,6-diaminopimeloyl-D-alanyl-D-alanine (R05630, EC 2.7.8.13). Catalysed by phospho-N-acetylmuramoyl-pentapeptide-transferase: mraY (H7827_23550).
* Undecaprenyl-diphospho-N-acetylmuramoyl-L-alanyl-D-glutamyl-meso-2,6-diaminopimeloyl-D-alanyl-D-alanine <=> Undecaprenyl-diphospho-N-acetylmuramoyl-(N-acetylglucosamine)-L-alanyl-D-glutamyl-meso-2,6-diaminopimeloyl-D-alanyl-D-alanine. Undecaprenyl-diphospho-N-acetylmuramoyl-L-alanyl-D-glutamyl-meso-2,6-diaminopimeloyl-D-alanyl-D-alanine + UDP-N-acetyl-alpha-D-glucosamine <=> Undecaprenyl-diphospho-N-acetylmuramoyl-(N-acetylglucosamine)-L-alanyl-D-glutamyl-meso-2,6-diaminopimeloyl-D-alanyl-D-alanine + UDP (R05032, EC 2.4.1.227). Catalysed by UDP-N-acetylglucosamine--N-acetylmuramyl-(pentapeptide) pyrophosphoryl-undecaprenol N-acetylglucosamine transferase: murG (H7827_23565).
* Sucrose <=> D-Glucose + D-Fructose. Sucrose + H2O <=> D-Fructose + D-Glucose (R00801, EC 3.2.1.20). Catalysed by alpha-glucosidase: H7827_22930, H7827_25405.
* D-Glucose <=> Sucrose. D-Glucose + Levan <=> Sucrose + Levan (R05140, EC 2.4.1.10). Catalysed by levansucrase: H7827_27670.
* UDP-glucose <=> alpha,alpha'-Trehalose 6-phosphate. UDP-glucose + alpha-D-Glucose 6-phosphate <=> UDP + alpha,alpha'-Trehalose 6-phosphate (R02737, EC 2.4.1.15). Catalysed by trehalose 6-phosphate synthase: H7827_12165.
* alpha,alpha'-Trehalose 6-phosphate <=> alpha,alpha-Trehalose. alpha,alpha'-Trehalose 6-phosphate + H2O <=> alpha,alpha-Trehalose + Orthophosphate (R02778, EC 3.1.3.12). Catalysed by trehalose 6-phosphate phosphatase: otsB (H7827_12175).
* Cellulose <=> Cellobiose. Cellulose + H2O <=> Cellulose + Cellobiose (R02886, EC 3.2.1.91). Catalysed by cellulose 1,4-beta-cellobiosidase: H7827_08100, H7827_08115.
* Cellobiose <=> D-Glucose. Cellobiose + H2O <=> 2 D-Glucose (R00306, EC 3.2.1.21). Catalysed by beta-glucosidase: H7827_05745, H7827_07145; beta-glucosidase: H7827_02270, H7827_08155.
* Cellulose <=> Cellodextrin. Cellulose + H2O <=> Cellulose + Cellodextrin (R11307, EC 3.2.1.4). Catalysed by endoglucanase: H7827_02695, H7827_04180, H7827_06320, H7827_20475, H7827_25830.
* Cellodextrin <=> Cellobiose. Cellodextrin + (n-2) H2O <=> (n-2) D-Glucose + Cellobiose (R02887, EC 3.2.1.21). Catalysed by beta-glucosidase: H7827_05745, H7827_07145; beta-glucosidase: H7827_02270, H7827_08155.
* Cellodextrin <=> Cellobiose (R11308, EC 3.2.1.4, 3.2.1.91). Catalysed by endoglucanase: H7827_02695, H7827_04180, H7827_06320, H7827_20475, H7827_25830; cellulose 1,4-beta-cellobiosidase: H7827_08100, H7827_08115.
* beta-D-Glucoside <=> D-Glucose. beta-D-Glucoside + H2O <=> D-Glucose + ROH (R03527, EC 3.2.1.21). Catalysed by beta-glucosidase: H7827_05745, H7827_07145; beta-glucosidase: H7827_02270, H7827_08155.
* D-Glucuronolactone <=> D-Glucarate. D-Glucuronolactone + NAD+ + 2 H2O <=> D-Glucarate + NADH + H+ (R02957, EC 1.2.1.3). Catalysed by aldehyde dehydrogenase (NAD+): H7827_10460.
* D-Glucarate <=> 5-Dehydro-4-deoxy-D-glucarate. D-Glucarate <=> 5-Dehydro-4-deoxy-D-glucarate + H2O (R02752, EC 4.2.1.40). Catalysed by glucarate dehydratase: gudD (H7827_20210), H7827_26045.
* 5-Dehydro-4-deoxy-D-glucarate <=> 2,5-Dioxopentanoate. 5-Dehydro-4-deoxy-D-glucarate <=> 2,5-Dioxopentanoate + H2O + CO2 (R02279, EC 4.2.1.41). Catalysed by 5-dehydro-4-deoxyglucarate dehydratase: H7827_24440.
* D-Glucarate <=> 2-Dehydro-3-deoxy-D-glucarate. D-Glucarate <=> 2-Dehydro-3-deoxy-D-glucarate + H2O (R08056, EC 4.2.1.40). Catalysed by glucarate dehydratase: gudD, H7827_26045.
* L-Xylulose <=> L-Xylulose 1-phosphate. ATP + L-Xylulose <=> ADP + L-Xylulose 1-phosphate (R01902, EC 2.7.1.5). Catalysed by rhamnulokinase: H7827_28250.
* O-Succinyl-L-homoserine <=> 2-Oxobutanoate. O-Succinyl-L-homoserine + H2O <=> 2-Oxobutanoate + Succinate + Ammonia (R00999, EC 2.5.1.48). Catalysed by cystathionine gamma-synthase: H7827_10215.
* O-Succinyl-L-homoserine <=> L-Homocysteine. O-Succinyl-L-homoserine + Hydrogen sulfide <=> L-Homocysteine + Succinate (R01288, EC 2.5.1.48). Catalysed by cystathionine gamma-synthase: H7827_10215.
* Indole-3-acetaldehyde <=> Indole-3-acetate. Indole-3-acetaldehyde + NAD+ + H2O <=> Indole-3-acetate + NADH + H+ (R02678, EC 1.2.1.3). Catalysed by aldehyde dehydrogenase (NAD+): H7827_10460.
* 3-Hydroxyanthranilate <=> Cinnavalininate. 2 3-Hydroxyanthranilate + 4 Oxygen <=> Cinnavalininate + 2 Superoxide + 2 Hydrogen peroxide + 2 H+ (R02670, EC 1.11.1.6). Catalysed by catalase: H7827_02825, H7827_08790, H7827_09720.
* Nicotinate D-ribonucleotide <=> Nicotinate. Nicotinate D-ribonucleotide + Diphosphate + ADP + Orthophosphate <=> Nicotinate + 5-Phospho-alpha-D-ribose 1-diphosphate + ATP + H2O + H+ (R01724, EC 6.3.4.21). Catalysed by nicotinate phosphoribosyltransferase: H7827_00170, H7827_08450.
* Nicotinate <=> Nicotinamide. Nicotinamide + H2O <=> Nicotinate + Ammonia (R01268, EC 3.5.1.19). Catalysed by nicotinamidase/pyrazinamidase: H7827_08455.
* Nicotinate D-ribonucleotide <=> Deamino-NAD+. Deamino-NAD+ + H2O <=> AMP + Nicotinate D-ribonucleotide (R03004, EC 3.6.1.22). Catalysed by NAD+ diphosphatase: nudC (H7827_09085).
* Nicotinate D-ribonucleotide <=> Nicotinate D-ribonucleoside. Nicotinate D-ribonucleotide + H2O <=> Nicotinate D-ribonucleoside + Orthophosphate (R03346, EC 3.1.3.5). Catalysed by 5'-nucleotidase: H7827_12470; 5'-nucleotidase: H7827_08350.
* Nicotinate D-ribonucleoside <=> Nicotinate. Nicotinate D-ribonucleoside + Orthophosphate <=> Nicotinate + alpha-D-Ribose 1-phosphate + H+ (R02295, EC 2.4.2.1). Catalysed by purine-nucleoside phosphorylase: H7827_10360.
* NAD+ <=> NADP+. ATP + NAD+ <=> ADP + NADP+ (R00104, EC 2.7.1.23). Catalysed by NAD+ kinase: H7827_24840.
* dGDP <=> dGTP. dGTP + Pyruvate <=> dGDP + Phosphoenolpyruvate (R01858, EC 2.7.1.40). Catalysed by pyruvate kinase: pyk.
* dGDP <=> dGMP. ATP + dGMP <=> ADP + dGDP (R02090, EC 2.7.4.8). Catalysed by guanylate kinase: gmk.
* dCDP <=> dCMP. ATP + dCMP <=> ADP + dCDP (R01665, EC 2.7.4.25). Catalysed by CMP/dCMP kinase: cmk.
* Links Enzyme N6-(lipoyl)lysine + 4-Methyl-2-oxopentanoate and [Dihydrolipoyllysine-residue (2-methylpropanoyl)transferase] S-(3-methylbutanoyl)dihydrolipoyllysine. 4-Methyl-2-oxopentanoate + Enzyme N6-(lipoyl)lysine <=> [Dihydrolipoyllysine-residue (2-methylpropanoyl)transferase] S-(3-methylbutanoyl)dihydrolipoyllysine + CO2 (R01702, EC 1.2.4.4). Catalysed by 2-oxoisovalerate dehydrogenase E1 component subunit alpha: pdhA; 2-oxoisovalerate dehydrogenase E1 component subunit beta: H7827_14240, H7827_14305.
* 1,4-beta-D-Mannan <=> D-Mannose. 1,4-beta-D-Mannan + (n-1) H2O <=> n D-Mannose (R01332, EC 3.2.1.78). Catalysed by mannan endo-1,4-beta-mannosidase: H7827_03040.
* L-Alanine <=> Pyruvate. L-Alanine + NAD+ + H2O <=> Pyruvate + Ammonia + NADH + H+ (R00396, EC 1.4.1.1). Catalysed by alanine dehydrogenase: ald (H7827_24900).
* L-Alanine <=> D-Alanine (R00401, EC 5.1.1.1). Catalysed by alanine racemase: alr (H7827_18180).
* L-Citrulline <=> L-Arginine. L-Arginine + H2O <=> L-Citrulline + Ammonia (R00552, EC 3.5.3.6). Catalysed by arginine deiminase: H7827_04845.
* N(omega)-Hydroxyarginine <=> Nitric oxide. 2 N(omega)-Hydroxyarginine + Reduced flavodoxin + 2 Oxygen <=> 2 L-Citrulline + 2 Nitric oxide + Oxidized flavodoxin + 2 H2O (R11713, EC 1.14.14.47). Catalysed by nitric-oxide synthase, bacterial: H7827_14220.
* L-Arginine <=> D-Arginine (R00567, EC 5.1.1.10). Catalysed by amino-acid racemase: H7827_01620.
* L-Arginine <=> N(omega)-Hydroxyarginine. 2 L-Arginine + 2 Reduced flavodoxin + 2 Oxygen <=> 2 N(omega)-Hydroxyarginine + 2 Oxidized flavodoxin + 2 H2O (R11712, EC 1.14.14.47). Catalysed by nitric-oxide synthase, bacterial: H7827_14220.
* L-Citrulline <=> L-Arginine. 2 L-Arginine + 3 Reduced flavodoxin + 4 Oxygen <=> 2 L-Citrulline + 2 Nitric oxide + 3 Oxidized flavodoxin + 4 H2O (R11711, EC 1.14.14.47). Catalysed by nitric-oxide synthase, bacterial: H7827_14220.
* Indole <=> L-Tryptophan. L-Serine + Indole <=> L-Tryptophan + H2O (R00674, EC 4.2.1.20). Catalysed by tryptophan synthase alpha chain: trpA; tryptophan synthase beta chain: trpB.
* Pyridoxal phosphate <=> Pyridoxamine phosphate. Pyridoxamine phosphate + H2O + Oxygen <=> Pyridoxal phosphate + Ammonia + Hydrogen peroxide (R00277, EC 1.4.3.5). Catalysed by pyridoxamine 5'-phosphate oxidase: pdxH.
* D-Gluconic acid <=> 6-Phospho-D-gluconate. ATP + D-Gluconic acid <=> ADP + 6-Phospho-D-gluconate (R01737, EC 2.7.1.12). Catalysed by gluconokinase: H7827_10635.
* Tryptamine <=> Indole-3-acetaldehyde. Tryptamine + H2O + Oxygen <=> Indole-3-acetaldehyde + Ammonia + Hydrogen peroxide (R02173, EC 1.4.3.4). Catalysed by monoamine oxidase: H7827_03190.
* Thymine <=> Thymidine. Thymidine + Orthophosphate <=> Thymine + 2-Deoxy-D-ribose 1-phosphate (R01570, EC 2.4.2.4). Catalysed by thymidine phosphorylase: H7827_10655.
* Thymidine <=> dTMP. ATP + Thymidine <=> ADP + dTMP (R01567, EC 2.7.1.21). Catalysed by thymidine kinase: H7827_05085.
* dTTP <=> dTMP. dTTP + H2O <=> dTMP + Diphosphate (R11323, EC 3.6.1.-). Catalysed by nucleoside triphosphate pyrophosphatase: H7827_10320.
* Thymidine <=> dTMP. dTMP + H2O <=> Thymidine + Orthophosphate (R01569, EC 3.1.3.5). Catalysed by 5'-nucleotidase: H7827_12470; 5'-nucleotidase: H7827_08350.
* 7,8-Diaminononanoate <=> 8-Amino-7-(carboxyamino)nonanoate. 7,8-Diaminononanoate + CO2 <=> 8-Amino-7-(carboxyamino)nonanoate (R12933, EC 6.3.3.3). Catalysed by dethiobiotin synthetase: bioD.
* 3-Oxopimeloyl-CoA <=> Glutaryl-CoA. 3-Oxopimeloyl-CoA + CoA <=> Glutaryl-CoA + Acetyl-CoA (R05586, EC 2.3.1.16). Catalysed by acetyl-CoA acyltransferase: H7827_04690.
* Biotin <=> Biotinyl-5'-AMP. ATP + Biotin <=> Diphosphate + Biotinyl-5'-AMP (R01074, EC 6.3.4.15). Catalysed by BirA family transcriptional regulator, biotin operon repressor / biotin---[acetyl-CoA-carboxylase] ligase: H7827_10285.
* Biotinyl-5'-AMP <=> Holo-[carboxylase]. Biotinyl-5'-AMP + Apo-[carboxylase] <=> AMP + Holo-[carboxylase] (R05145, EC 6.3.4.15). Catalysed by BirA family transcriptional regulator, biotin operon repressor / biotin---[acetyl-CoA-carboxylase] ligase: H7827_10285.
* Urea <=> HCO3-. Urea + 2 H2O <=> HCO3- + 2 Ammonia (R13420, EC 3.5.1.5). Catalysed by urease subunit alpha: H7827_25015; urease subunit beta: H7827_25010; urease subunit gamma: H7827_25005.
* HCO3- <=> CO2. HCO3- + H+ <=> CO2 + H2O (R10092, EC 4.2.1.1). Catalysed by carbonic anhydrase: H7827_16010, H7827_23520.
* alpha-Maltose 1-phosphate <=> Amylose. alpha-Maltose 1-phosphate + Amylose(n) <=> Orthophosphate + Amylose(n+2) (R09994, EC 2.4.99.16). Catalysed by starch synthase (maltosyl-transferring): H7827_06695.
* Starch <=> Dextrin. Starch <=> Dextrin + Maltose (R02112, EC 3.2.1.1). Catalysed by alpha-amylase: H7827_22940; maltose alpha-D-glucosyltransferase / alpha-amylase: treS (H7827_06700).
* Maltodextrin <=> Maltose. Maltodextrin + H2O <=> Maltose (R11262, EC 3.2.1.1). Catalysed by alpha-amylase: H7827_22940; maltose alpha-D-glucosyltransferase / alpha-amylase: treS.
* Maltose <=> D-Glucose. Maltose + H2O <=> 2 D-Glucose (R00028, EC 3.2.1.20). Catalysed by alpha-glucosidase: H7827_22930, H7827_25405.
* Maltose <=> alpha,alpha-Trehalose (R01557, EC 5.4.99.16). Catalysed by maltose alpha-D-glucosyltransferase / alpha-amylase: treS.
* Maltose <=> alpha-Maltose 1-phosphate. ATP + Maltose <=> ADP + alpha-Maltose 1-phosphate (R09945, EC 2.7.1.175). Catalysed by maltokinase: H7827_06705.
* 4a-Hydroxytetrahydrobiopterin <=> Dihydrobiopterin. 4a-Hydroxytetrahydrobiopterin <=> Dihydrobiopterin + H2O (R04734, EC 4.2.1.96). Catalysed by 4a-hydroxytetrahydrobiopterin dehydratase: H7827_03440.
* Naringenin <=> Naringenin 7-O-beta-D-glucoside. Naringenin 7-O-beta-D-glucoside + H2O <=> Naringenin + beta-D-Glucose (R13081, EC 3.2.1.21). Catalysed by beta-glucosidase: H7827_05745, H7827_07145; beta-glucosidase: H7827_02270, H7827_08155.
* Tyramine <=> 4-Hydroxyphenylacetaldehyde. Tyramine + H2O + Oxygen <=> 4-Hydroxyphenylacetaldehyde + Ammonia + Hydrogen peroxide (R02382, EC 1.4.3.21, 1.4.3.4). Catalysed by monoamine oxidase: H7827_03190; primary-amine oxidase: H7827_12745.
* L-2,4-Diaminobutanoate <=> 1,3-Diaminopropane. L-2,4-Diaminobutanoate <=> 1,3-Diaminopropane + CO2 (R07650, EC 4.1.1.86). Catalysed by L-2,4-diaminobutyrate decarboxylase: H7827_23950, H7827_25345.
* 1,3-Diaminopropane <=> 3-Aminopropanal. 1,3-Diaminopropane + Oxygen + H2O <=> 3-Aminopropanal + Ammonia + Hydrogen peroxide (R03139, EC 1.4.3.21). Catalysed by primary-amine oxidase: H7827_12745.
* Ectoine <=> 5-Hydroxyectoine. Ectoine + 2-Oxoglutarate + Oxygen <=> 5-Hydroxyectoine + Succinate + CO2 (R08050, EC 1.14.11.55). Catalysed by ectoine hydroxylase: thpD (H7827_24520).
* (S)-4-Hydroxymandelonitrile <=> Dhurrin. Dhurrin + H2O <=> (S)-4-Hydroxymandelonitrile + beta-D-Glucose (R10035, EC 3.2.1.21). Catalysed by beta-glucosidase: H7827_05745, H7827_07145; beta-glucosidase: H7827_02270, H7827_08155.
* Reduced FMN <=> FMN. Reduced FMN + NADP+ <=> FMN + NADPH + H+ (R05706, EC 1.5.1.38). Catalysed by FMN reductase: H7827_00990, ssuE.
* Reduced FMN <=> Prenylated FMNH2. Dimethylallyl phosphate + Reduced FMN <=> Prenylated FMNH2 + Orthophosphate (R11225, EC 2.5.1.129). Catalysed by flavin prenyltransferase: H7827_17200.
* Formaldehyde <=> Formate. Formaldehyde + NAD+ + H2O <=> Formate + NADH + H+ (R00604, EC 1.2.1.46). Catalysed by glutathione-independent formaldehyde dehydrogenase: H7827_24060.
* D-Galacturonate <=> D-Galactaro-1,5-lactone. D-Galacturonate + NAD+ <=> D-Galactaro-1,5-lactone + NADH + H+ (R10841, EC 1.1.1.203). Catalysed by uronate dehydrogenase: H7827_24435.
* dTDP-3-amino-2,3,6-trideoxy-C-methyl-D-erythro-hexopyranos-4-ulose <=> dTDP-L-4-oxovancosamine (R06628, EC 5.1.3.-). Catalysed by 5-epimerase: H7827_10065.
* Dopamine <=> 3,4-Dihydroxyphenylacetaldehyde. Dopamine + H2O + Oxygen <=> 3,4-Dihydroxyphenylacetaldehyde + Ammonia + Hydrogen peroxide (R04300, EC 1.4.3.21, 1.4.3.4). Catalysed by monoamine oxidase: H7827_03190; primary-amine oxidase: H7827_12745.
* 3-Methoxytyramine <=> 3-Methoxy-4-hydroxyphenylacetaldehyde. 3-Methoxytyramine + H2O + Oxygen <=> 3-Methoxy-4-hydroxyphenylacetaldehyde + Hydrogen peroxide + Ammonia (R04890, EC 1.4.3.4). Catalysed by monoamine oxidase: H7827_03190.
* 5-Oxoproline <=> L-Glutamate. ATP + 5-Oxoproline + 2 H2O <=> ADP + Orthophosphate + L-Glutamate (R00251, EC 3.5.2.9). Catalysed by 5-oxoprolinase (ATP-hydrolysing): H7827_25265; 5-oxoprolinase (ATP-hydrolysing) subunit A: H7827_16270.
* Streptomycin 6-phosphate <=> Streptomycin. ATP + Streptomycin <=> ADP + Streptomycin 6-phosphate (R02225, EC 2.7.1.72). Catalysed by streptomycin 6-kinase: H7827_07035.
* Propanoate <=> Propanoyl-CoA. ATP + Propanoate + CoA <=> AMP + Diphosphate + Propanoyl-CoA (R00925, EC 6.2.1.1). Catalysed by acetyl-CoA synthetase: acs.
* Propanoate <=> Propanoyl phosphate. ATP + Propanoate <=> ADP + Propanoyl phosphate (R01353, EC 2.7.2.1). Catalysed by acetate kinase: H7827_06845.
* D-Tagatose 6-phosphate <=> D-Tagatose 1,6-bisphosphate. D-Tagatose 6-phosphate + ATP <=> D-Tagatose 1,6-bisphosphate + ADP (R03236, EC 2.7.1.11). Catalysed by ATP-dependent phosphofructokinase / diphosphate-dependent phosphofructokinase: H7827_06835.
* myo-Inositol 4-phosphate <=> myo-Inositol. myo-Inositol 4-phosphate + H2O <=> myo-Inositol + Orthophosphate (R01186, EC 3.1.3.25). Catalysed by myo-inositol-1(or 4)-monophosphatase: H7827_05060.
* Glycerone <=> Glycerone phosphate. Phosphoenolpyruvate + Glycerone <=> Pyruvate + Glycerone phosphate (R01012, EC 2.7.1.121). Catalysed by phosphoenolpyruvate---glycerone phosphotransferase subunit DhaK: dhaK (H7827_25205); phosphoenolpyruvate---glycerone phosphotransferase subunit DhaL: dhaL (H7827_25200); phosphoenolpyruvate---glycerone phosphotransferase subunit DhaM: H7827_25195.
* 4-Aminobutyraldehyde <=> 4-Aminobutanoate. 4-Aminobutyraldehyde + NADP+ + H2O <=> 4-Aminobutanoate + NADPH + H+ (R01986, EC 1.2.1.3). Catalysed by aldehyde dehydrogenase (NAD+): H7827_10460.
* 4-Aminobutyraldehyde <=> 4-Aminobutanoate. 4-Aminobutyraldehyde + NAD+ + H2O <=> 4-Aminobutanoate + NADH + H+ (R02549, EC 1.2.1.3). Catalysed by aldehyde dehydrogenase (NAD+): H7827_10460.
* N-Methylputrescine <=> 1-Methylpyrrolinium. N-Methylputrescine + Oxygen + H+ <=> 1-Methylpyrrolinium + Hydrogen peroxide + Ammonia (R04027, EC 1.4.3.21). Catalysed by primary-amine oxidase: H7827_12745.
* Putrescine <=> N-Acetylputrescine. Acetyl-CoA + Putrescine <=> CoA + N-Acetylputrescine (R01154, EC 2.3.1.57). Catalysed by diamine N-acetyltransferase: H7827_08125.
* L-Noradrenaline <=> 3,4-Dihydroxymandelaldehyde. L-Noradrenaline + H2O + Oxygen <=> 3,4-Dihydroxymandelaldehyde + Ammonia + Hydrogen peroxide (R02532, EC 1.4.3.4). Catalysed by monoamine oxidase: H7827_03190.
* 3,4-Dihydroxymandelaldehyde <=> L-Adrenaline. L-Adrenaline + H2O + Oxygen <=> 3,4-Dihydroxymandelaldehyde + Methylamine + Hydrogen peroxide (R02919, EC 1.4.3.4). Catalysed by monoamine oxidase: H7827_03190.
* L-Metanephrine <=> 3-Methoxy-4-hydroxyphenylglycolaldehyde. L-Metanephrine + H2O + Oxygen <=> 3-Methoxy-4-hydroxyphenylglycolaldehyde + Hydrogen peroxide + Methylamine (R04894, EC 1.4.3.4). Catalysed by monoamine oxidase: H7827_03190.
* 3,4-Dihydroxymandelaldehyde <=> 3,4-Dihydroxyphenylethyleneglycol. 3,4-Dihydroxyphenylethyleneglycol + NAD+ <=> 3,4-Dihydroxymandelaldehyde + NADH + H+ (R04880, EC 1.1.1.1). Catalysed by alcohol dehydrogenase, propanol-preferring: H7827_01105, H7827_06325, H7827_24070.
* L-Normetanephrine <=> 3-Methoxy-4-hydroxyphenylglycolaldehyde. L-Normetanephrine + H2O + Oxygen <=> 3-Methoxy-4-hydroxyphenylglycolaldehyde + Ammonia + Hydrogen peroxide (R04893, EC 1.4.3.4). Catalysed by monoamine oxidase: H7827_03190.
* Creatinine <=> N-Methylhydantoin. Creatinine + H2O <=> N-Methylhydantoin + Ammonia (R02922, EC 3.5.4.21). Catalysed by cytosine/creatinine deaminase: H7827_17745.
* L-Glutamate 5-semialdehyde <=> L-Glutamate. L-Glutamate 5-semialdehyde + NAD+ + H2O <=> L-Glutamate + NADH + H+ (R00245, EC 1.2.1.88). Catalysed by 1-pyrroline-5-carboxylate dehydrogenase: pruA.
* Arabinan <=> L-Arabinose. Arabinan + H2O <=> Arabinan + L-Arabinose (R01762, EC 3.2.1.55). Catalysed by alpha-L-arabinofuranosidase: H7827_21765.
* Lactose <=> alpha-D-Glucose + D-Galactose. Lactose + H2O <=> alpha-D-Glucose + D-Galactose (R01678, EC 3.2.1.23). Catalysed by beta-galactosidase: H7827_28075.
* Raffinose <=> Sucrose. Raffinose + H2O <=> D-Galactose + Sucrose (R01103, EC 3.2.1.22). Catalysed by alpha-galactosidase: H7827_03725, H7827_12245.
* Melibiose <=> D-Glucose. Melibiose + H2O <=> D-Galactose + D-Glucose (R01101, EC 3.2.1.22). Catalysed by alpha-galactosidase: H7827_03725, H7827_12245.
* D-Gal alpha 1->6D-Gal alpha 1->6D-Glucose <=> D-Galactose. D-Gal alpha 1->6D-Gal alpha 1->6D-Glucose + H2O <=> D-Galactose + Melibiose (R05549, EC 3.2.1.22). Catalysed by alpha-galactosidase: H7827_03725, H7827_12245.
* Raffinose <=> Stachyose. Stachyose + H2O <=> Raffinose + D-Galactose (R03634, EC 3.2.1.22). Catalysed by alpha-galactosidase: H7827_03725, H7827_12245.
* sn-Glycerol 3-phosphate <=> Glycerol. sn-Glycerol 3-phosphate + H2O <=> Glycerol + Orthophosphate (R00841, EC 3.1.3.21). Catalysed by glycerol-1-phosphatase: H7827_24815.
* sn-Glycerol 3-phosphate <=> Glycerone phosphate. sn-Glycerol 3-phosphate + NAD+ <=> Glycerone phosphate + NADH + H+ (R00842, EC 1.1.1.94). Catalysed by glycerol-3-phosphate dehydrogenase (NAD(P)+): H7827_06120.
* sn-Glycerol 3-phosphate <=> Glycerone phosphate. sn-Glycerol 3-phosphate + NADP+ <=> Glycerone phosphate + NADPH + H+ (R00844, EC 1.1.1.94). Catalysed by glycerol-3-phosphate dehydrogenase (NAD(P)+): H7827_06120.
* sn-Glycerol 3-phosphate <=> Glycerol. ATP + Glycerol <=> ADP + sn-Glycerol 3-phosphate (R00847, EC 2.7.1.30). Catalysed by glycerol kinase: glpK (H7827_26280).
* sn-Glycerol 3-phosphate <=> Glycerone phosphate. sn-Glycerol 3-phosphate + FAD <=> Glycerone phosphate + FADH2 (R00848, EC 1.1.5.3). Catalysed by glycerol-3-phosphate dehydrogenase: H7827_11355, H7827_26275.
* N-Acetyl-D-glucosamine 6-phosphate <=> D-Glucosamine 6-phosphate. N-Acetyl-D-glucosamine 6-phosphate + H2O <=> D-Glucosamine 6-phosphate + Acetate (R02059, EC 3.5.1.25). Catalysed by N-acetylglucosamine-6-phosphate deacetylase: nagA (H7827_12200).
* N-Acetyl-D-glucosamine 6-phosphate <=> N-Acetylmuramic acid 6-phosphate. (R)-Lactate + N-Acetyl-D-glucosamine 6-phosphate <=> N-Acetylmuramic acid 6-phosphate + H2O (R08555, EC 4.2.1.126). Catalysed by N-acetylmuramic acid 6-phosphate etherase: murQ (H7827_12135).
* Lactosylceramide <=> Globotriaosylceramide. H2O + Globotriaosylceramide <=> D-Galactose + Lactosylceramide (R05961, EC 3.2.1.22). Catalysed by alpha-galactosidase: H7827_03725, H7827_12245.
* Globotriaosylceramide <=> Globoside. H2O + Globoside <=> N-Acetyl-D-galactosamine + Globotriaosylceramide (R05963, EC 3.2.1.52). Catalysed by hexosaminidase: H7827_08560, H7827_10750.
* GM3 <=> GM2. GM2 + H2O <=> GM3 + N-Acetyl-D-galactosamine (R06004, EC 3.2.1.52). Catalysed by hexosaminidase: H7827_08560, H7827_10750.
* Pectate <=> 4-(4-Deoxy-alpha-D-gluc-4-enuronosyl)-D-galacturonate. Pectate <=> 4-(4-Deoxy-alpha-D-gluc-4-enuronosyl)-D-galacturonate + Pectate (R02361, EC 4.2.2.2, 4.2.2.9). Catalysed by pectate lyase: H7827_00850, H7827_14060, H7827_22670, H7827_24400; pectate disaccharide-lyase: H7827_18470.
* CDP-diacylglycerol <=> Phosphatidylglycerophosphate. CDP-diacylglycerol + sn-Glycerol 3-phosphate <=> CMP + Phosphatidylglycerophosphate (R01801, EC 2.7.8.5). Catalysed by CDP-diacylglycerol---glycerol-3-phosphate 3-phosphatidyltransferase: pgsA (H7827_05420).
